Glycerolipid metabolism in Chlamydia trachomatis L2b/UCH-2
Subsystem of Path2Models BMID000000142611, a genome-scale metabolic model of Chlamydia trachomatis L2b/UCH-2. It holds 2 reactions and 7 genes.
The model assigns no subsystems; reactions are grouped by the KEGG pathway of their KEGG reaction, so a group may be only a fragment of its pathway. Arrows are two-way because the pipeline did not curate directions.

1. acyl-CoA:1-acyl-sn-glycerol-3-phosphate 2-O-acyltransferase, EC 2.3.1.51
   a 1,2-diacylglycerol-3-phosphate + CoA <-> 1-acyl-sn-glycerol 3-phosphate + acyl-CoA  (intracellular)
   Genes: L2BUCH2_00472 or L2BUCH2_00823 or MetaCyc_GJU4_480_MONOMER or MetaCyc_GJU4_824_MONOMER
   KEGG R02241

2. acyl-CoA:sn-glycerol-3-phosphate 1-O-acyltransferase, EC 2.3.1.15
   CoA + 1-acyl-sn-glycerol 3-phosphate <-> acyl-CoA + sn-glycerol 3-phosphate(2-)  (intracellular)
   Genes: L2BUCH2_00857 or L2BUCH2_00862 or MetaCyc_GJU4_858_MONOMER
   KEGG R00851